One subsystem of filtered-Reactions.tbl (DriesClose/Validation-PaRMMoSaHN), a genome-scale metabolic model of an organism or community that the file does not name: 10 reactions and 7 genes.

reaction | equation | compartment | EC | gene rule | PMID
acetyl-CoA:phosphate acetyltransferase | Phosphate + Acetyl-CoA <=> CoA + Acetylphosphate | cytosol | 2.3.1.8 | HFBJIN_06550 | -
ATP:acetate phosphotransferase | ATP + Acetate <=> ADP + Acetylphosphate | cytosol | 2.7.2.1 | HFBJIN_06555 | -
5,10-methylenetetrahydrofolate:NADP+ oxidoreductase | NADP + 5-10-Methylenetetrahydrofolate <=> NADPH + 5-10-Methenyltetrahydrofolate | cytosol | 1.5.1.5 | HFBJIN_08775 | -
5,10-Methenyltetrahydrofolate 5-hydrolase(decyclizing) | H2O + 5-10-Methenyltetrahydrofolate <=> H+ + 10-Formyltetrahydrofolate | cytosol | 3.5.4.9 | HFBJIN_08775 | -
Guanine aminohydrolase | H2O + H+ + Guanine => NH3 + XAN | cytosol | 3.5.4.3 | HFBJIN_10265 | -
L-serine ammonia-lyase | L-Serine => Pyruvate + NH3 | cytosol | 4.3.1.17, 4.2.1.13 | HFBJIN_22905 and HFBJIN_22910 | -
L-Serine hydro-lyase (deaminating) | L-Serine <=> H2O + Dehydroalanine | cytosol | 4.3.1.17, 4.2.1.13 | HFBJIN_22905 and HFBJIN_22910 | -
2-Aminoacrylate aminohydrolase | H2O + Dehydroalanine => Pyruvate + NH3 | cytosol | 4.3.1.17, 4.2.1.13 | HFBJIN_22905 and HFBJIN_22910 | -
5,10-Methylenetetrahydrofolate:glycine hydroxymethyltransferase | H2O + Glycine + 5-10-Methylenetetrahydrofolate <=> L-Serine + Tetrahydrofolate | cytosol | 2.1.2.1 | HFBJIN_09645 | -
5,10-methylenetetrahydromethanopterin:glycine hydroxymethyltransferase | L-Serine + H4MPT => H2O + Glycine + 5,10-Methylenetetrahydromethanopterin | cytosol | 2.1.2.1 | HFBJIN_09645 | -

Genes: HFBJIN_22905, HFBJIN_22910, HFBJIN_06550, HFBJIN_06555, HFBJIN_09645, HFBJIN_08775, HFBJIN_10265

Subsystem: purine nucleobases degradation II (anaerobic)